BP (cumbof/muODE), a genome-scale metabolic model of an organism or community that the file does not name: subsystems with one or two reactions (part 1 of 3)

glycolate and glyoxylate degradation I
- H+ + 2 Glyoxalate -> CO2 + Tartronate semialdehyde in the cytosol. glyoxylate carboxy-lyase (dimerizing; tartronate-semialdehyde-forming) (EC 4.1.1.47), encoded by ABXX02000001_1_394.
- ATP + Glycerate -> H+ + ADP + 2-Phospho-D-glycerate in the cytosol. ATP:(R)-glycerate 2-phosphotransferase (EC 2.7.1.165), encoded by ABXX02000002_1_212.

NA-F0F1ATPSYN
- H2O + ATP -> H+ + ADP + Phosphate in the cytosol. ATP phosphohydrolase (protein-secreting) (EC 7.1.2.2), encoded by ABXX02000005_1_76 or ABXX02000001_1_422 or ABXX02000002_1_261.
- H+ [cytosol] + ADP [cytosol] + Phosphate [cytosol] + 4 Na+ [extracellular space] -> H2O [cytosol] + ATP [cytosol] + 4 Na+ [cytosol]. Na+ F1FO ATP synthase (EC 7.2.2.1), encoded by ABXX02000005_1_76.

PI-ABC-TRANS
- H2O + ATP -> H+ + ADP + Phosphate in the cytosol. ATP phosphohydrolase (protein-secreting) (EC 7.1.2.2), encoded by ABXX02000005_1_76 or ABXX02000001_1_422 or ABXX02000002_1_261.
- H2O [cytosol] + ATP [cytosol] + Phosphate [extracellular space] -> H+ [cytosol] + ADP [cytosol] + 2 Phosphate [cytosol]. phosphate-transporting ATPase (EC 7.3.2.1), encoded by ABXX02000001_1_331 or ABXX02000002_1_85.

arsenate detoxification III (mycothiol)
- H2O + ATP -> H+ + ADP + Phosphate in the cytosol. ATP phosphohydrolase (protein-secreting) (EC 7.1.2.2), encoded by ABXX02000005_1_76 or ABXX02000001_1_422 or ABXX02000002_1_261.

poly(ribitol phosphate) wall teichoic acid biosynthesis I (B. subtilis)
- H2O + ATP -> H+ + ADP + Phosphate in the cytosol. ATP phosphohydrolase (protein-secreting) (EC 7.1.2.2), encoded by ABXX02000005_1_76 or ABXX02000001_1_422 or ABXX02000002_1_261.

poly(ribitol phosphate) wall teichoic acid biosynthesis II (S. aureus)
- H2O + ATP -> H+ + ADP + Phosphate in the cytosol. ATP phosphohydrolase (protein-secreting) (EC 7.1.2.2), encoded by ABXX02000005_1_76 or ABXX02000001_1_422 or ABXX02000002_1_261.

poly(3-O-beta-D-glucopyranosyl-N-acetylgalactosamine 1-phosphate) wall teichoic acid biosynthesis
- H2O + ATP -> H+ + ADP + Phosphate in the cytosol. ATP phosphohydrolase (protein-secreting) (EC 7.1.2.2), encoded by ABXX02000005_1_76 or ABXX02000001_1_422 or ABXX02000002_1_261.

arsenate detoxification II
- H2O + ATP -> H+ + ADP + Phosphate in the cytosol. ATP phosphohydrolase (protein-secreting) (EC 7.1.2.2), encoded by ABXX02000005_1_76 or ABXX02000001_1_422 or ABXX02000002_1_261.

molybdenum cofactor biosynthesis
- H2O + ATP -> H+ + ADP + Phosphate in the cytosol. ATP phosphohydrolase (protein-secreting) (EC 7.1.2.2), encoded by ABXX02000005_1_76 or ABXX02000001_1_422 or ABXX02000002_1_261.
- H2O [cytosol] + ATP [cytosol] + Molybdate [extracellular space] -> H+ [cytosol] + ADP [cytosol] + Phosphate [cytosol] + Molybdate [cytosol]. ATP phosphohydrolase (molybdate-importing) (EC 3.6.3.29, 3.A.1.8.-), no gene assigned.

roxarsone degradation I
- H2O + ATP -> H+ + ADP + Phosphate in the cytosol. ATP phosphohydrolase (protein-secreting) (EC 7.1.2.2), encoded by ABXX02000005_1_76 or ABXX02000001_1_422 or ABXX02000002_1_261.

arsenate detoxification I
- H2O + ATP -> H+ + ADP + Phosphate in the cytosol. ATP phosphohydrolase (protein-secreting) (EC 7.1.2.2), encoded by ABXX02000005_1_76 or ABXX02000001_1_422 or ABXX02000002_1_261.
- H2O [cytosol] + ATP [cytosol] + Phosphate [extracellular space] -> H+ [cytosol] + ADP [cytosol] + 2 Phosphate [cytosol]. phosphate-transporting ATPase (EC 7.3.2.1), encoded by ABXX02000001_1_331 or ABXX02000002_1_85.

PWY-8421
- H2O + ATP -> H+ + ADP + Phosphate in the cytosol. ATP phosphohydrolase (protein-secreting) (EC 7.1.2.2), encoded by ABXX02000005_1_76 or ABXX02000001_1_422 or ABXX02000002_1_261.

PWY-8422
- H2O + ATP -> H+ + ADP + Phosphate in the cytosol. ATP phosphohydrolase (protein-secreting) (EC 7.1.2.2), encoded by ABXX02000005_1_76 or ABXX02000001_1_422 or ABXX02000002_1_261.

PWY-8423
- H2O + ATP -> H+ + ADP + Phosphate in the cytosol. ATP phosphohydrolase (protein-secreting) (EC 7.1.2.2), encoded by ABXX02000005_1_76 or ABXX02000001_1_422 or ABXX02000002_1_261.

PWY2B4Q-9
- H2O + ATP -> H+ + ADP + Phosphate in the cytosol. ATP phosphohydrolase (protein-secreting) (EC 7.1.2.2), encoded by ABXX02000005_1_76 or ABXX02000001_1_422 or ABXX02000002_1_261.

poly(glycerol phosphate) wall teichoic acid biosynthesis
- H2O + ATP -> H+ + ADP + Phosphate in the cytosol. ATP phosphohydrolase (protein-secreting) (EC 7.1.2.2), encoded by ABXX02000005_1_76 or ABXX02000001_1_422 or ABXX02000002_1_261.

L-glutamine degradation II
- H+ + NADPH + 2-Oxoglutarate + L-Glutamine -> NADP + 2 L-Glutamate in the cytosol. L-Glutamate:NADP+ oxidoreductase (transaminating) (EC 1.4.1.13), encoded by ABXX02000003_1_170 and ABXX02000003_1_171.
- H2O + NADP + L-Glutamate <-> H+ + NADPH + 2-Oxoglutarate + NH3 in the cytosol. L-Glutamate:NADP+ oxidoreductase (deaminating) (EC 1.4.1.3, 1.4.1.4), encoded by (ABXX02000003_1_170 and ABXX02000003_1_171) or ABXX02000004_1_31.

NAD biosynthesis III (from nicotinamide)
- ATP + Nicotinamide ribonucleotide <-> NAD + PPi in the cytosol. ATP:nicotinamide-nucleotide adenylyltransferase (EC 2.7.7.18), no gene assigned.
- ATP + Nicotinate ribonucleotide <-> PPi + Deamido-NAD in the cytosol. ATP:nicotinamide-nucleotide adenylyltransferase (EC 2.7.7.18), no gene assigned.

NAD salvage pathway IV (from nicotinamide riboside)
- ATP + Nicotinamide ribonucleotide <-> NAD + PPi in the cytosol. ATP:nicotinamide-nucleotide adenylyltransferase (EC 2.7.7.18), no gene assigned.
- ATP + Nicotinate ribonucleotide <-> PPi + Deamido-NAD in the cytosol. ATP:nicotinamide-nucleotide adenylyltransferase (EC 2.7.7.18), no gene assigned.

guadinomine B biosynthesis
- CO2 + H2O + 2 ATP + NH3 -> 3 H+ + 2 ADP + Phosphate + Carbamoylphosphate in the cytosol. Carbon-dioxide:ammonia ligase (ADP-forming,carbamate-phosphorylating) (EC 6.3.4.16), encoded by ABXX02000001_1_31.

L-methionine degradation I (to L-homocysteine)
- H2O + ATP + L-Methionine -> H+ + Phosphate + PPi + S-Adenosyl-L-methionine in the cytosol. ATP:L-methionine S-adenosyltransferase (EC 2.5.1.6), encoded by ABXX02000001_1_25.
- H2O + ATP + Selenomethionine -> H+ + Phosphate + PPi + Se-Adenosylselenomethionine in the cytosol. ATP:L-selenomethione S-adenosyltransferase (EC 2.5.1.6), encoded by ABXX02000001_1_25.

S-adenosyl-L-methionine biosynthesis
- H2O + ATP + L-Methionine -> H+ + Phosphate + PPi + S-Adenosyl-L-methionine in the cytosol. ATP:L-methionine S-adenosyltransferase (EC 2.5.1.6), encoded by ABXX02000001_1_25.
- H2O + ATP + Selenomethionine -> H+ + Phosphate + PPi + Se-Adenosylselenomethionine in the cytosol. ATP:L-selenomethione S-adenosyltransferase (EC 2.5.1.6), encoded by ABXX02000001_1_25.

reductive monocarboxylic acid cycle
- Pyruvate + CoA -> Acetyl-CoA + Formate in the cytosol. Acetyl-CoA:formate C-acetyltransferase (EC 2.3.1.54), encoded by ABXX02000003_1_434.
- CoA + 2-Oxobutyrate -> Formate + Propionyl-CoA in the cytosol. propanoyl-CoA:formate C-propanoyltransferase (EC 2.3.1.54), encoded by ABXX02000003_1_434.

gentisate degradation II
- NAD + D-Malate -> CO2 + Pyruvate + NADH in the cytosol. (R)-Malate:NAD+ oxidoreductase (decarboxylating) (EC 1.1.1.83), encoded by ABXX02000002_1_384.

D-malate degradation
- NAD + D-Malate -> CO2 + Pyruvate + NADH in the cytosol. (R)-Malate:NAD+ oxidoreductase (decarboxylating) (EC 1.1.1.83), encoded by ABXX02000002_1_384.

L-serine degradation
- L-Serine -> Pyruvate + NH3 in the cytosol. L-serine ammonia-lyase (EC 4.3.1.19), encoded by ABXX02000008_1_12.
- H2O + 2-iminiopropanoate -> Pyruvate + NH3 in the cytosol. 2-iminopropanoate deaminase (EC 3.5.99.10), no gene assigned.

2-aminoethylphosphonate degradation I
- NAD + CoA + Acetaldehyde <-> H+ + NADH + Acetyl-CoA in the cytosol. acetaldehyde:NAD+ oxidoreductase (CoA-acetylating) (EC 1.2.1.10), encoded by ABXX02000001_1_288.
- NAD + CoA + Butanal <-> H+ + NADH + Butyryl-CoA in the cytosol. butanal:NAD+ oxidoreductase (CoA-acylating) (EC 1.2.1.10), encoded by ABXX02000001_1_288.

2-hydroxypenta-2,4-dienoate degradation
- NAD + CoA + Acetaldehyde <-> H+ + NADH + Acetyl-CoA in the cytosol. acetaldehyde:NAD+ oxidoreductase (CoA-acetylating) (EC 1.2.1.10), encoded by ABXX02000001_1_288.
- NAD + CoA + Butanal <-> H+ + NADH + Butyryl-CoA in the cytosol. butanal:NAD+ oxidoreductase (CoA-acylating) (EC 1.2.1.10), encoded by ABXX02000001_1_288.

triethylamine degradation
- NAD + CoA + Acetaldehyde <-> H+ + NADH + Acetyl-CoA in the cytosol. acetaldehyde:NAD+ oxidoreductase (CoA-acetylating) (EC 1.2.1.10), encoded by ABXX02000001_1_288.
- NAD + CoA + Butanal <-> H+ + NADH + Butyryl-CoA in the cytosol. butanal:NAD+ oxidoreductase (CoA-acylating) (EC 1.2.1.10), encoded by ABXX02000001_1_288.

2-deoxy-D-ribose degradation I
- NAD + CoA + Acetaldehyde <-> H+ + NADH + Acetyl-CoA in the cytosol. acetaldehyde:NAD+ oxidoreductase (CoA-acetylating) (EC 1.2.1.10), encoded by ABXX02000001_1_288.
- NAD + CoA + Butanal <-> H+ + NADH + Butyryl-CoA in the cytosol. butanal:NAD+ oxidoreductase (CoA-acylating) (EC 1.2.1.10), encoded by ABXX02000001_1_288.

sulfoacetaldehyde degradation IV
- NAD + CoA + Acetaldehyde <-> H+ + NADH + Acetyl-CoA in the cytosol. acetaldehyde:NAD+ oxidoreductase (CoA-acetylating) (EC 1.2.1.10), encoded by ABXX02000001_1_288.
- NAD + CoA + Butanal <-> H+ + NADH + Butyryl-CoA in the cytosol. butanal:NAD+ oxidoreductase (CoA-acylating) (EC 1.2.1.10), encoded by ABXX02000001_1_288.

sulfoacetaldehyde degradation I
- Phosphate + Acetyl-CoA <-> CoA + Acetylphosphate in the cytosol. acetyl-CoA:phosphate acetyltransferase (EC 2.3.1.8), encoded by ABXX02000003_1_100.
- Phosphate + Sulfoacetaldehyde -> Acetylphosphate + Sulfite in the cytosol. acetyl-phosphate:sulfite S-acetyltransferase (acyl-phosphate hydrolysing, 2-oxoethyl-forming) (EC 2.3.3.15), encoded by ABXX02000001_1_394.

sulfolactate degradation II
- Phosphate + Acetyl-CoA <-> CoA + Acetylphosphate in the cytosol. acetyl-CoA:phosphate acetyltransferase (EC 2.3.1.8), encoded by ABXX02000003_1_100.
- Phosphate + Sulfoacetaldehyde -> Acetylphosphate + Sulfite in the cytosol. acetyl-phosphate:sulfite S-acetyltransferase (acyl-phosphate hydrolysing, 2-oxoethyl-forming) (EC 2.3.3.15), encoded by ABXX02000001_1_394.

L-alanine degradation II (to D-lactate)
- H2O + NAD + L-Glutamate <-> H+ + NADH + 2-Oxoglutarate + NH3 in the cytosol. L-Glutamate:NAD+ oxidoreductase (deaminating) (EC 1.4.1.3), encoded by ABXX02000004_1_31.
- 2-Oxoglutarate + L-Alanine <-> Pyruvate + L-Glutamate in the cytosol. L-Alanine:2-oxoglutarate aminotransferase (EC 2.6.1.2), encoded by ABXX02000003_1_259.

L-glutamate degradation I
- H2O + NAD + L-Glutamate <-> H+ + NADH + 2-Oxoglutarate + NH3 in the cytosol. L-Glutamate:NAD+ oxidoreductase (deaminating) (EC 1.4.1.3), encoded by ABXX02000004_1_31.

L-glutamate biosynthesis II
- H2O + NAD + L-Glutamate <-> H+ + NADH + 2-Oxoglutarate + NH3 in the cytosol. L-Glutamate:NAD+ oxidoreductase (deaminating) (EC 1.4.1.3), encoded by ABXX02000004_1_31.
- H2O + NADP + L-Glutamate <-> H+ + NADPH + 2-Oxoglutarate + NH3 in the cytosol. L-Glutamate:NADP+ oxidoreductase (deaminating) (EC 1.4.1.3, 1.4.1.4), encoded by (ABXX02000003_1_170 and ABXX02000003_1_171) or ABXX02000004_1_31.

4-aminobutanoate degradation V
- H2O + NAD + L-Glutamate <-> H+ + NADH + 2-Oxoglutarate + NH3 in the cytosol. L-Glutamate:NAD+ oxidoreductase (deaminating) (EC 1.4.1.3), encoded by ABXX02000004_1_31.

L-glutamate degradation X
- H2O + NAD + L-Glutamate <-> H+ + NADH + 2-Oxoglutarate + NH3 in the cytosol. L-Glutamate:NAD+ oxidoreductase (deaminating) (EC 1.4.1.3), encoded by ABXX02000004_1_31.
- H2O + NADP + L-Glutamate <-> H+ + NADPH + 2-Oxoglutarate + NH3 in the cytosol. L-Glutamate:NADP+ oxidoreductase (deaminating) (EC 1.4.1.3, 1.4.1.4), encoded by (ABXX02000003_1_170 and ABXX02000003_1_171) or ABXX02000004_1_31.

ethene biosynthesis IV (engineered)
- H2O + NAD + L-Glutamate <-> H+ + NADH + 2-Oxoglutarate + NH3 in the cytosol. L-Glutamate:NAD+ oxidoreductase (deaminating) (EC 1.4.1.3), encoded by ABXX02000004_1_31.

L-glutamate biosynthesis III
- H2O + NADP + L-Glutamate <-> H+ + NADPH + 2-Oxoglutarate + NH3 in the cytosol. L-Glutamate:NADP+ oxidoreductase (deaminating) (EC 1.4.1.3, 1.4.1.4), encoded by (ABXX02000003_1_170 and ABXX02000003_1_171) or ABXX02000004_1_31.

L-alanine biosynthesis II
- 2-Oxoglutarate + L-Alanine <-> Pyruvate + L-Glutamate in the cytosol. L-Alanine:2-oxoglutarate aminotransferase (EC 2.6.1.2), encoded by ABXX02000003_1_259.

PWY-8189
- 2-Oxoglutarate + L-Alanine <-> Pyruvate + L-Glutamate in the cytosol. L-Alanine:2-oxoglutarate aminotransferase (EC 2.6.1.2), encoded by ABXX02000003_1_259.

trans-4-hydroxy-L-proline degradation II
- H2O + NADP + 2,5-Dioxopentanoate <-> 2 H+ + NADPH + 2-Oxoglutarate in the cytosol. 2,5-dioxopentanoate:NADP+ 5-oxidoreductase (EC 1.2.1.3), encoded by ABXX02000001_1_288.

L-arabinose degradation III
- H2O + NADP + 2,5-Dioxopentanoate <-> 2 H+ + NADPH + 2-Oxoglutarate in the cytosol. 2,5-dioxopentanoate:NADP+ 5-oxidoreductase (EC 1.2.1.3), encoded by ABXX02000001_1_288.
- L-Arabinonate -> H2O + 2-Dehydro-3-deoxy-L-pentonate in the cytosol. L-Arabinonate hydro-lyase (EC 4.2.1.25), encoded by ABXX02000001_1_27.

D-galacturonate degradation II
- H2O + NADP + 2,5-Dioxopentanoate <-> 2 H+ + NADPH + 2-Oxoglutarate in the cytosol. 2,5-dioxopentanoate:NADP+ 5-oxidoreductase (EC 1.2.1.3), encoded by ABXX02000001_1_288.

D-galactarate degradation II
- H2O + NADP + 2,5-Dioxopentanoate <-> 2 H+ + NADPH + 2-Oxoglutarate in the cytosol. 2,5-dioxopentanoate:NADP+ 5-oxidoreductase (EC 1.2.1.3), encoded by ABXX02000001_1_288.

D-glucarate degradation II
- H2O + NADP + 2,5-Dioxopentanoate <-> 2 H+ + NADPH + 2-Oxoglutarate in the cytosol. 2,5-dioxopentanoate:NADP+ 5-oxidoreductase (EC 1.2.1.3), encoded by ABXX02000001_1_288.

D-glucuronate degradation II
- H2O + NADP + 2,5-Dioxopentanoate <-> 2 H+ + NADPH + 2-Oxoglutarate in the cytosol. 2,5-dioxopentanoate:NADP+ 5-oxidoreductase (EC 1.2.1.3), encoded by ABXX02000001_1_288.

L-lyxonate degradation
- H2O + NADP + 2,5-Dioxopentanoate <-> 2 H+ + NADPH + 2-Oxoglutarate in the cytosol. 2,5-dioxopentanoate:NADP+ 5-oxidoreductase (EC 1.2.1.3), encoded by ABXX02000001_1_288.

D-xylose degradation V
- H2O + NADP + 2,5-Dioxopentanoate <-> 2 H+ + NADPH + 2-Oxoglutarate in the cytosol. 2,5-dioxopentanoate:NADP+ 5-oxidoreductase (EC 1.2.1.3), encoded by ABXX02000001_1_288.
- D-Xylonate -> H2O + 2-Dehydro-3-deoxy-D-xylonate in the cytosol. D-Xylonate hydro-lyase (EC 4.2.1.82), encoded by ABXX02000001_1_27.

oxalate degradation IV
- 2 H+ + O2 + Oxalate -> 2 CO2 + H2O2 in the cytosol. oxalate:oxygen oxidoreductase (EC 1.2.3.4), encoded by ABXX02000005_1_78 or ABXX02000006_1_50.

glycine degradation (Stickland reaction)
- ATP + Acetate <-> ADP + Acetylphosphate in the cytosol. ATP:acetate phosphotransferase (EC 2.7.2.1), encoded by ABXX02000001_1_43 or ABXX02000003_1_101.
- ATP + Propionate <-> ADP + Propionyl phosphate in the cytosol. ATP:propanoate phosphotransferase (EC 2.7.2.15, 2.7.2.1), encoded by ABXX02000001_1_43 or ABXX02000003_1_101.

CO2 fixation into oxaloacetate (anaplerotic)
- CO2 + H2O + Phosphoenolpyruvate -> H+ + Phosphate + Oxaloacetate in the cytosol. phosphate:oxaloacetate carboxy-lyase (adding phosphate;phosphoenolpyruvate-forming) (EC 4.1.1.31), encoded by ABXX02000004_1_39.

glycine biosynthesis III
- Glyoxalate + L-Alanine -> Pyruvate + Glycine in the cytosol. L-Alanine:glyoxylate aminotransferase (EC 2.6.1.44), encoded by ABXX02000001_1_232 or ABXX02000001_1_366.

adipate biosynthesis
- ATP + CoA + Succinate <-> ADP + Phosphate + Succinyl-CoA in the cytosol. Succinate:CoA ligase (ADP-forming) (EC 6.2.1.5), encoded by ABXX02000003_1_291 and ABXX02000003_1_292.
- H+ + ATP + CoA + Itaconate <-> ADP + Phosphate + Itaconyl-CoA in the cytosol. Itaconate:CoA ligase (ADP-forming) (EC 6.2.1.5), encoded by ABXX02000003_1_291 and ABXX02000003_1_292.

adipate degradation
- ATP + CoA + Succinate <-> ADP + Phosphate + Succinyl-CoA in the cytosol. Succinate:CoA ligase (ADP-forming) (EC 6.2.1.5), encoded by ABXX02000003_1_291 and ABXX02000003_1_292.
- H+ + ATP + CoA + Itaconate <-> ADP + Phosphate + Itaconyl-CoA in the cytosol. Itaconate:CoA ligase (ADP-forming) (EC 6.2.1.5), encoded by ABXX02000003_1_291 and ABXX02000003_1_292.

UDP-N-acetyl-D-galactosamine biosynthesis I
- UDP-N-acetylglucosamine <-> UDP-N-acetyl-D-galactosamine in the cytosol. UDP-N-acetyl-D-glucosamine 4-epimerase (EC 5.1.3.2), no gene assigned.

teichuronic acid biosynthesis (B. subtilis 168)
- UDP-N-acetylglucosamine <-> UDP-N-acetyl-D-galactosamine in the cytosol. UDP-N-acetyl-D-glucosamine 4-epimerase (EC 5.1.3.2), no gene assigned.

ectoine biosynthesis
- ATP + L-Aspartate <-> ADP + 4-Phospho-L-aspartate in the cytosol. ATP:L-aspartate 4-phosphotransferase (EC 2.7.2.4), no gene assigned.
- Phosphate + NADP + L-Aspartate4-semialdehyde <-> H+ + NADPH + 4-Phospho-L-aspartate in the cytosol. L-Aspartate-4-semialdehyde:NADP+ oxidoreductase (phosphorylating) (EC 1.2.1.11), encoded by ABXX02000001_1_467.

spermidine biosynthesis II
- ATP + L-Aspartate <-> ADP + 4-Phospho-L-aspartate in the cytosol. ATP:L-aspartate 4-phosphotransferase (EC 2.7.2.4), no gene assigned.
- Phosphate + NADP + L-Aspartate4-semialdehyde <-> H+ + NADPH + 4-Phospho-L-aspartate in the cytosol. L-Aspartate-4-semialdehyde:NADP+ oxidoreductase (phosphorylating) (EC 1.2.1.11), encoded by ABXX02000001_1_467.

PWY-6559-2
- ATP + L-Aspartate <-> ADP + 4-Phospho-L-aspartate in the cytosol. ATP:L-aspartate 4-phosphotransferase (EC 2.7.2.4), no gene assigned.
- Phosphate + NADP + L-Aspartate4-semialdehyde <-> H+ + NADPH + 4-Phospho-L-aspartate in the cytosol. L-Aspartate-4-semialdehyde:NADP+ oxidoreductase (phosphorylating) (EC 1.2.1.11), encoded by ABXX02000001_1_467.

norspermidine biosynthesis
- ATP + L-Aspartate <-> ADP + 4-Phospho-L-aspartate in the cytosol. ATP:L-aspartate 4-phosphotransferase (EC 2.7.2.4), no gene assigned.
- Phosphate + NADP + L-Aspartate4-semialdehyde <-> H+ + NADPH + 4-Phospho-L-aspartate in the cytosol. L-Aspartate-4-semialdehyde:NADP+ oxidoreductase (phosphorylating) (EC 1.2.1.11), encoded by ABXX02000001_1_467.

grixazone biosynthesis
- ATP + L-Aspartate <-> ADP + 4-Phospho-L-aspartate in the cytosol. ATP:L-aspartate 4-phosphotransferase (EC 2.7.2.4), no gene assigned.
- Phosphate + NADP + L-Aspartate4-semialdehyde <-> H+ + NADPH + 4-Phospho-L-aspartate in the cytosol. L-Aspartate-4-semialdehyde:NADP+ oxidoreductase (phosphorylating) (EC 1.2.1.11), encoded by ABXX02000001_1_467.

L-methionine biosynthesis IV
- ATP + L-Aspartate <-> ADP + 4-Phospho-L-aspartate in the cytosol. ATP:L-aspartate 4-phosphotransferase (EC 2.7.2.4), no gene assigned.
- Phosphate + NADP + L-Aspartate4-semialdehyde <-> H+ + NADPH + 4-Phospho-L-aspartate in the cytosol. L-Aspartate-4-semialdehyde:NADP+ oxidoreductase (phosphorylating) (EC 1.2.1.11), encoded by ABXX02000001_1_467.

platensimycin biosynthesis
- ATP + L-Aspartate <-> ADP + 4-Phospho-L-aspartate in the cytosol. ATP:L-aspartate 4-phosphotransferase (EC 2.7.2.4), no gene assigned.
- Phosphate + NADP + L-Aspartate4-semialdehyde <-> H+ + NADPH + 4-Phospho-L-aspartate in the cytosol. L-Aspartate-4-semialdehyde:NADP+ oxidoreductase (phosphorylating) (EC 1.2.1.11), encoded by ABXX02000001_1_467.

cremeomycin biosynthesis
- ATP + L-Aspartate <-> ADP + 4-Phospho-L-aspartate in the cytosol. ATP:L-aspartate 4-phosphotransferase (EC 2.7.2.4), no gene assigned.
- Phosphate + NADP + L-Aspartate4-semialdehyde <-> H+ + NADPH + 4-Phospho-L-aspartate in the cytosol. L-Aspartate-4-semialdehyde:NADP+ oxidoreductase (phosphorylating) (EC 1.2.1.11), encoded by ABXX02000001_1_467.

PWY-8402
- H2O + L-Asparagine -> NH3 + L-Aspartate in the cytosol. L-Asparagine amidohydrolase (EC 3.5.1.38, 3.5.1.2), encoded by ABXX02000002_1_136 or ABXX02000004_1_69.

PWY-8419
- L-Aspartate -> NH3 + Fumarate in the cytosol. L-Aspartate ammonia-lyase (EC 3.5.1.38, 3.5.1.2), encoded by ABXX02000002_1_136 or ABXX02000004_1_69.

L-homophenylalanine biosynthesis
- 2-Oxoglutarate + L-Phenylalanine <-> L-Glutamate + Phenylpyruvate in the cytosol. L-Phenylalanine:2-oxoglutarate aminotransferase (EC 2.6.1.1, 2.6.1.57, 2.6.1.27), encoded by ABXX02000001_1_366 or ABXX02000001_1_416.

pyruvate fermentation to lactate
- NAD + L-Lactate <-> Pyruvate + H+ + NADH in the cytosol. (S)-Lactate:NAD+ oxidoreductase (EC 1.1.1.27), encoded by ABXX02000002_1_123 or ABXX02000004_1_35.
- NAD + 3-Mercaptolactate <-> H+ + NADH + Mercaptopyruvate in the cytosol. 3-Mercaptolactate:NAD+ oxidoreductase (EC 1.1.1.27), encoded by ABXX02000002_1_123 or ABXX02000004_1_35.

jadomycin biosynthesis
- ATP + Acetyl-CoA + H2CO3 -> H+ + ADP + Phosphate + Malonyl-CoA in the cytosol. Acetyl-CoA:carbon-dioxide ligase (ADP-forming) (EC 6.4.1.2), encoded by ABXX02000001_1_356 or ABXX02000001_1_357.

glycine biosynthesis IV
- L-Threonine -> Acetaldehyde + Glycine in the cytosol. L-threonine acetaldehyde-lyase (glycine-forming) (EC 4.1.2.48, 4.1.2.5), no gene assigned.
- L-Allothreonine <-> Acetaldehyde + Glycine in the cytosol. L-Allothreonine acetaldehyde-lyase (EC 4.1.2.48, 4.1.2.5), no gene assigned.

N-acetylglucosamine degradation I
- H2O + D-Glucosamine phosphate -> NH3 + D-fructose-6-phosphate in the cytosol. D-glucosamine-6-phosphate aminohydrolase (ketol isomerizing) (EC 3.5.99.6), encoded by ABXX02000006_1_28.
- H2O + D-Glucosamine phosphate -> NH3 + 6-O-phosphonato-beta-D-fructofuranose in the cytosol. D-glucosamine-6-phosphate aminohydrolase (ketol isomerizing) (EC 3.5.99.6), encoded by ABXX02000006_1_28.

urea degradation I
- ATP + H2CO3 + Urea -> H+ + ADP + Phosphate + Allophanate in the cytosol. Urea:carbon-dioxide ligase (ADP-forming) (EC 6.3.4.6), encoded by ABXX02000001_1_357.
- CO2 + H2O + ATP + Urea -> 2 H+ + ADP + Phosphate + Allophanate in the cytosol. Urea carboxylase (EC 6.3.4.6), encoded by ABXX02000001_1_357.

CDP-diacylglycerol biosynthesis I
- H+ + NADH + Glycerone-phosphate -> NAD + Glycerol-3-phosphate in the cytosol. sn-Glycerol-3-phosphate:NAD+ 2-oxidoreductase (EC 1.1.1.94), encoded by ABXX02000001_1_427.
- H+ + NADPH + Glycerone-phosphate -> NADP + Glycerol-3-phosphate in the cytosol. sn-Glycerol-3-phosphate:NADP+ 2-oxidoreductase (EC 1.1.1.94), encoded by ABXX02000001_1_427.

CDP-diacylglycerol biosynthesis III
- H+ + NADH + Glycerone-phosphate -> NAD + Glycerol-3-phosphate in the cytosol. sn-Glycerol-3-phosphate:NAD+ 2-oxidoreductase (EC 1.1.1.94), encoded by ABXX02000001_1_427.
- H+ + NADPH + Glycerone-phosphate -> NADP + Glycerol-3-phosphate in the cytosol. sn-Glycerol-3-phosphate:NADP+ 2-oxidoreductase (EC 1.1.1.94), encoded by ABXX02000001_1_427.

CDP-diacylglycerol biosynthesis II
- H+ + NADH + Glycerone-phosphate -> NAD + Glycerol-3-phosphate in the cytosol. sn-Glycerol-3-phosphate:NAD+ 2-oxidoreductase (EC 1.1.1.94), encoded by ABXX02000001_1_427.
- H+ + NADPH + Glycerone-phosphate -> NADP + Glycerol-3-phosphate in the cytosol. sn-Glycerol-3-phosphate:NADP+ 2-oxidoreductase (EC 1.1.1.94), encoded by ABXX02000001_1_427.

L-cysteine degradation III
- 2-Oxoglutarate + L-Cysteine <-> L-Glutamate + Mercaptopyruvate in the cytosol. L-Cysteine:2-oxoglutarate aminotransferase (EC 2.6.1.1, 2.6.1.57, 2.6.1.27), encoded by ABXX02000001_1_366 or ABXX02000001_1_416.

putrescine degradation I
- 2 H+ + NADH + beta-Alanine <-> H2O + NAD + 3-Aminopropanal in the cytosol. 3-aminopropanal:NAD+ oxidoreductase (EC 1.2.1.3), encoded by ABXX02000001_1_288.
- H2O + NAD + 4-Aminobutanal -> 2 H+ + NADH + GABA in the cytosol. 4-aminobutanal:NAD+ 1-oxidoreductase (EC 1.2.1.3), encoded by ABXX02000001_1_288.

putrescine degradation IV
- 2 H+ + NADH + beta-Alanine <-> H2O + NAD + 3-Aminopropanal in the cytosol. 3-aminopropanal:NAD+ oxidoreductase (EC 1.2.1.3), encoded by ABXX02000001_1_288.
- H2O + NAD + 4-Aminobutanal -> 2 H+ + NADH + GABA in the cytosol. 4-aminobutanal:NAD+ 1-oxidoreductase (EC 1.2.1.3), encoded by ABXX02000001_1_288.

putrescine degradation V
- 2 H+ + NADH + beta-Alanine <-> H2O + NAD + 3-Aminopropanal in the cytosol. 3-aminopropanal:NAD+ oxidoreductase (EC 1.2.1.3), encoded by ABXX02000001_1_288.
- H2O + NAD + 4-Aminobutanal -> 2 H+ + NADH + GABA in the cytosol. 4-aminobutanal:NAD+ 1-oxidoreductase (EC 1.2.1.3), encoded by ABXX02000001_1_288.

L-lysine degradation X
- 2 H+ + NADH + beta-Alanine <-> H2O + NAD + 3-Aminopropanal in the cytosol. 3-aminopropanal:NAD+ oxidoreductase (EC 1.2.1.3), encoded by ABXX02000001_1_288.
- H2O + NAD + 4-Aminobutanal -> 2 H+ + NADH + GABA in the cytosol. 4-aminobutanal:NAD+ 1-oxidoreductase (EC 1.2.1.3), encoded by ABXX02000001_1_288.

L-lysine degradation I
- 2 H+ + NADH + beta-Alanine <-> H2O + NAD + 3-Aminopropanal in the cytosol. 3-aminopropanal:NAD+ oxidoreductase (EC 1.2.1.3), encoded by ABXX02000001_1_288.
- H2O + NAD + 4-Aminobutanal -> 2 H+ + NADH + GABA in the cytosol. 4-aminobutanal:NAD+ 1-oxidoreductase (EC 1.2.1.3), encoded by ABXX02000001_1_288.

glycine biosynthesis I
- H2O + Glycine + 5-10-Methylenetetrahydrofolate <-> L-Serine + Tetrahydrofolate in the cytosol. 5,10-Methylenetetrahydrofolate:glycine hydroxymethyltransferase (EC 2.1.2.1), encoded by ABXX02000003_1_328.
- L-Serine + H4MPT -> H2O + Glycine + 5,10-Methylenetetrahydromethanopterin in the cytosol. 5,10-methylenetetrahydromethanopterin:glycine hydroxymethyltransferase (EC 2.1.2.1), encoded by ABXX02000003_1_328. Closed in the default model.

pyrimidine nucleobases salvage I
- PRPP + Uracil -> H+ + PPi + UMP in the cytosol. UMP:diphosphate phospho-alpha-D-ribosyltransferase (EC 2.4.2.9), encoded by ABXX02000001_1_486.